One subsystem of Klebsiella_pneumoniae_subsp._pneumoniae_HS11286_Metacyc (JunGeng/Microbiota-D3), a genome-scale metabolic model of Klebsiella pneumoniae subsp. pneumoniae HS11286: 4 reactions and 7 genes.

1. 2-keto-3-deoxygluconate kinase;2-dehydro-3-deoxygluconokinase;2-keto-3-deoxy-gluconate kinase;2-dehydro-3-deoxy-D-gluconate kinase;2-dehydro-3-deoxygluconate kinase, EC 2.7.1.178, 2.7.1.45
   2-dehydro-3-deoxy-D-gluconate + ATP => 2-dehydro-3-deoxy-D-gluconate 6-phosphate + ADP + H+  (system)
   Genes: KPHS_50320 [YP_005229332.1]

2. 2-dehydro-3-deoxy-D-gluconate-6-phosphate aldolase;2-keto-3-deoxygluconate 6-phosphate aldolase;2-dehydro-3-deoxy-phosphogluconate aldolase;2-dehydro-3-deoxy-D-gluconate-6-phosphate D-glyceraldehyde-3-phosphate-lyase (pyruvate-forming), EC 4.1.2.55, 4.1.2.14
   2-dehydro-3-deoxy-D-gluconate 6-phosphate => D-glyceraldehyde 3-phosphate + pyruvate  (system)
   Genes: KPHS_04850 [YP_005224785.1] or KPHS_33830 [YP_005227683.1]

3. 5-dehydro-4-deoxy-D-glucuronate isomerase;4-deoxy-L-threo-5-hexosulose-uronate ketol-isomerase, EC 5.3.1.17
   5-dehydro-4-deoxy-D-glucuronate <=> 3-deoxy-D-glycero-2,5-hexodiulosonate  (system)
   Genes: KPHS_34240 [YP_005227724.1]

4. 2,5-didehydro-3-deoxy-L-galactonate 5-reductase;2-dehydro-3-deoxy-D-gluconate 5-dehydrogenase;2-keto-3-deoxy-D-gluconate dehydrogenase, EC 1.1.1.127
   2-dehydro-3-deoxy-D-gluconate + NAD+ <=> 3-deoxy-D-glycero-2,5-hexodiulosonate + NADH + H+  (system)
   Genes: KPHS_09900 [YP_005225290.1] or KPHS_21400 [YP_005226440.1] or KPHS_43310 [YP_005228631.1]

Genes: KPHS_04850, KPHS_33830, KPHS_50320, KPHS_34240, KPHS_09900, KPHS_21400, KPHS_43310

Subsystem: 4-deoxy-L-threo-hex-4-enopyranuronate degradation